UDP-N-acetylmuramoyl-pentapeptide biosynthesis II (lysine-containing) in an organism or community that the file does not name
Subsystem of HS (PaulineGHG/aucomana), a genome-scale metabolic model of an organism or community that the file does not name. It holds 7 reactions and 8 genes.

reaction | equation | compartment | EC | gene rule | PMID
D-alanine--D-alanine ligase B | 2 D-alanine + ATP → H+ + D-alanyl-D-alanine + phosphate + ADP | cytosol | - | (EcHS_A0447) or (EcHS_A0098) | -
UDP-N-acetylmuramoyl-tripeptide--D-alanyl-D- alanine ligase | UDP-N-acetyl-α-D-muramoyl-L-alanyl-γ-D-glutamyl-L-lysine + D-alanyl-D-alanine + ATP → H+ + UDP-N-acetyl-α-D-muramoyl-L-alanyl-γ-D-glutamyl-L-lysyl-D-alanyl-D-alanine + phosphate + ADP | cytosol | - | EcHS_A0092 | -
glutamate racemase | L-glutamate ⇌ D-glutamate | cytosol | - | EcHS_A4201 | -
UDP-N-acetylmuramoylalanine--D-glutamate ligase | UDP-N-acetyl-α-D-muramoyl-L-alanine + ATP + D-glutamate → UDP-N-acetyl-α-D-muramoyl-L-alanyl-D-glutamate + phosphate + ADP + H+ | cytosol | - | EcHS_A0094 | -
UDP-N-acetylglucosamine 1-carboxyvinyltransferase | UDP-N-acetyl-α-D-glucosamine + phosphoenolpyruvate → UDP-N-acetyl-α-D-glucosamine-enolpyruvate + phosphate | cytosol | - | EcHS_A3382 | -
UDP-N-acetylenolpyruvoylglucosamine reductase | H+ + NADPH + UDP-N-acetyl-α-D-glucosamine-enolpyruvate → NADP+ + UDP-N-acetyl-α-D-muramate | cytosol | - | EcHS_A4206 | -
UDP-N-acetylmuramate--alanine ligase | L-alanine + ATP + UDP-N-acetyl-α-D-muramate → H+ + UDP-N-acetyl-α-D-muramoyl-L-alanine + phosphate + ADP | cytosol | - | EcHS_A0097 | -